Bile acid metabolism in Lactobacillus paracasei subsp paracasei Lpp17
Subsystem of AGORA2 Lactobacillus paracasei subsp paracasei Lpp17, a genome-scale metabolic model of Lactobacillus paracasei subsp paracasei Lpp17, version 2.01. It holds 3 reactions and 3 genes.
Reactions are grouped by the subsystem they have in other AGORA2 strains.

1. 7alpha,12alpha-dihydroxy-3-oxochol-4-enoate hydro-lyase
   7alpha,12alpha-Dihydroxy-3-oxochol-4-enoate ⇌ H2O + 12alpha-Hydroxy-3-oxochola-4,6-dienoate  (cytoplasm)
   Genes: WP_016385235.1

2. Glycodeoxycholate hydrolysis by bile salt hydrolase (EC 3.5.1.24)
   Glycodeoxycholic Acid + H2O → deoxycholic acid + Glycine + H+  (extracellular)
   Genes: WP_032798745.1 or LPP17_RS03005

3. Taurodeoxycholate hydrolysis by bile salt hydrolase (EC 3.5.1.24)
   H2O + Taurodeoxycholic acid → deoxycholic acid + Taurine  (extracellular)
   Genes: LPP17_RS03005 or WP_032798745.1